One subsystem of Model Exported from COBRA Toolbox (emilpaulitz/PCM), a genome-scale metabolic model of Arabidopsis thaliana: 4 reactions and 7 genes.

- H2O, water [cytosol] + [GP0101] PC(16:0/18:2(9Z,12Z)) [outerChloroplastEnvelopeMembrane] => Choline [cytosol] + H+, proton [cytosol] + [GP1001] PA(16:0/18:2(9Z,12Z)), eukaryotic [outerChloroplastEnvelopeMembrane]. phospholipase D (EC 3.1.4.4), no gene assigned.
- H2O, water [cytosol] + [GP0101] PC(18:2(9Z,12Z)/18:2(9Z,12Z)) [outerChloroplastEnvelopeMembrane] => Choline [cytosol] + H+, proton [cytosol] + [GP1001] PA(18:2(9Z,12Z)/18:2(9Z,12Z)) [outerChloroplastEnvelopeMembrane]. phospholipase D (EC 3.1.4.4), no gene assigned.
- NADH + H+, proton + Dihydroxyacetone phosphate => NAD+ + sn-Glycerol 3-phosphate in the chloroplast. sn-Glycerol-3-phosphate:NAD+ 2-oxidoreductase (EC 1.1.1.8), encoded by lcl_JAAGAX010000005.1_prot_KAF2316538.1_570 or lcl_JAAGAX010000008.1_prot_KAF2305778.1_1447.
- NADP+ + sn-Glycerol 3-phosphate => NADPH + H+, proton + Dihydroxyacetone phosphate in the chloroplast. sn-glycerol-3-phosphate:NADP+ 2-oxidoreductase (EC 1.1.1.94), encoded by GRMZM2G063258_T02.CDS or GRMZM2G063258_T03.CDS or GRMZM2G063258_T05.CDS or GRMZM2G063258_T04.CDS or GRMZM2G063258_T01.CDS. Evidence and GPR from Uniprot or BRENDA

Genes: lcl_JAAGAX010000005.1_prot_KAF2316538.1_570, lcl_JAAGAX010000008.1_prot_KAF2305778.1_1447, GRMZM2G063258_T02.CDS, GRMZM2G063258_T03.CDS, GRMZM2G063258_T05.CDS, GRMZM2G063258_T04.CDS, GRMZM2G063258_T01.CDS

Subsystem: glycerophospholipid metabolism